Methionine Metabolism in Homo sapiens
Subsystem of Jerby2010_Liver_Metabolism (synthetichealth/synthea), a genome-scale metabolic model of Homo sapiens. It holds 4 reactions and 7 genes.

1. adenosylhomocysteinase (AHC)
   S-Adenosyl-L-homocysteine + H2O ⇌ Adenosine + L-Homocysteine  (cytoplasm)
   Genes: (AHCY) or (AHCYL1) or (AHCYL1)

2. cystathionine beta-synthase (CYSTS), EC 4.2.1.22
   L-Homocysteine + L-Serine → L-Cystathionine + H2O  (cytoplasm)
   Genes: CBS

3. methionine synthase (METS), EC 2.1.1.13
   5-Methyltetrahydrofolate + L-Homocysteine → H+ + L-Methionine + 5,6,7,8-Tetrahydrofolate  (cytoplasm)
   Genes: MTR

4. methionine adenosyltransferase (METAT), EC 2.5.1.6
   ATP + H2O + L-Methionine → S-Adenosyl-L-methionine + Phosphate + Diphosphate  (cytoplasm)
   Genes: (MAT1A) or (MAT2B and MAT2A) or (MAT2B and MAT2A)

Genes: AHCY, AHCYL1, MAT1A, MAT2B, MAT2A, CBS, MTR